iBsu1147_modify-checkpoint (tibbdc/ecBSU1): Glyoxylate Metabolism
Organism: Bacillus subtilis subsp. subtilis str. 168
4 reactions and 6 genes.
The model file names no subsystems; reactions are grouped by the subsystem or pathway that their identifiers have in BiGG, VMH, KEGG or MetaCyc, so a group may be only a fragment of its pathway.

1. Oxalate decarboxylase (EC 4.1.1.2) (OXADCm)
   H+ + Oxalate => CO2 + Formate  (cytosol)
   Genes: oxdD [BSU18670] or oxdC [BSU33240]

2. Glyoxylate reductase (EC 1.1.1.26)|Glyoxylate reductase (EC 1.1.1.79)|Hydroxypyruvate reductase (EC 1.1.1.81) (GLYCLTDx)
   Glyoxylate + H+ + NADH => Glycolate + NAD+  (cytosol)
   Genes: yvcT [BSU34680]

3. Glycerate kinase (EC 2.7.1.31) (GLYCK)
   ATP + D-Glycerate => 3-Phospho-D-glycerate + ADP  (cytosol)
   Genes: glxK [BSU40040]

4. Delta-1-pyrroline-5-carboxylate dehydrogenase (EC 1.5.1.12) (4HGLSD)
   4-Hydroxy-L-glutamate + 2 H+ + NADH <=> L-4-Hydroxyglutamate semialdehyde + H2O + NAD+  (cytosol)
   Genes: rocA [BSU37780] or putC [BSU03210]